One subsystem of AGORA2 Bacteroides fragilis CL05T12C13, a genome-scale metabolic model of Bacteroides fragilis CL05T12C13, version 2.01: 22 reactions and 35 genes.

reaction | equation | compartment | EC | gene rule | PMID
aldehyde dehydrogenase (aminoacetaldehyde, nad[c]) | Aminoacetaldehyde + H2O + NAD+ <-> Glycine + 2 H+ + NADH | cytosol | 1.2.1.3 | WP_029327285.1 | -
(R)-Acetoin racemase | (R)-Acetoin <-> (S)-Acetoin | cytosol | - | HMPREF1080_RS03250 or WP_005802152.1 | -
alcohol dehydrogenase (glycerol) | D-Glyceraldehyde + H+ + NADH <-> Glycerol + NAD+ | cytosol | 1.1.1.1 | WP_005788268.1 or HMPREF1080_RS14820 or HMPREF1080_RS14825 or WP_005800851.1 | -
S lactate acetaldehyde lyase formate forming | L-lactate -> Acetaldehyde + Formate | cytosol | - | HMPREF1080_RS20550 | -
Lactaldehyde reductase (glycolaldehyde) | glycolaldehyde + H+ + NADH <-> 1,2-Ethanediol + NAD+ | cytosol | - | WP_005801896.1 or HMPREF1080_RS20015 | -
Malic Enzyme (NADP) | L-malate + NADP+ -> CO2 + NADPH + Pyruvate | cytosol | 1.1.1.40 | HMPREF1080_RS07705 | -
2-Hydroxyethylenedicarboxylate carboxy-lyase (pyruvate-forming) | CO2 + Pyruvate <-> enol-Oxaloacetate + H+ | cytosol | - | WP_032496705.1 | -
2-Hydroxyethylenedicarboxylate hydro-lyase | enol-Oxaloacetate <-> Acetylenedicarboxylate + H2O | cytosol | - | WP_005803607.1 | -
acetylenedicarboxylate carboxy-lyase (pyruvate-forming) | Acetylenedicarboxylate + H2O + H+ <-> CO2 + Pyruvate | cytosol | - | WP_005803607.1 | -
D-Lactate Dehydrogenase | D-lactate + NAD+ <-> H+ + NADH + Pyruvate | cytosol | 1.1.1.28 | HMPREF1080_RS14470 or HMPREF1080_RS14470 | -
pyruvate formate lyase | CoA + Pyruvate -> Acetyl-CoA + Formate | cytosol | 2.3.1.54 | (HMPREF1080_RS15005 or WP_005803977.1 or HMPREF1080_RS04115) or (HMPREF1080_RS15010 or HMPREF1080_RS04120) | -
Acetyl-CoA:carbon-dioxide ligase (ADP-forming) | Acetyl-CoA + Carboxybiotin-carboxyl-carrier protein -> Holocarboxylase (biotin covalent bound to Lys residue of apoC) + Malonyl-CoA | cytosol | 6.4.1.2 | (HMPREF1080_RS08075 or HMPREF1080_RS13790) and (HMPREF1080_RS13790 or HMPREF1080_RS08075) | -
Pyruvate-flavodoxin oxidoreductase (EC 1.2.7.-) | Acetyl-CoA + CO2 + Reduced ferredoxin <-> CoA + Oxidized ferredoxin + H+ + Pyruvate | cytosol | 1.2.7.1 | HMPREF1080_RS10165 or WP_005789619.1 | -
pyruvate oxidase | H2O + Pyruvate + Ubiquinone-8 -> Acetate + CO2 + Ubiquinol-8 | cytosol | 1.2.2.2 | HMPREF1080_RS10445 | -
acetate kinase | Acetate + ATP <-> Acetyl phosphate + ADP | cytosol | 2.7.2.1 | HMPREF1080_RS19090 or WP_005784326.1 | -
phosphotransacetylase | Acetyl-CoA + phosphate <-> Acetyl phosphate + CoA | cytosol | 2.3.1.8 | HMPREF1080_RS19095 or WP_005796541.1 | -
Methylglyoxal Synthase | Dihydroxyacetone phosphate -> methylglyoxal + phosphate | cytosol | 4.2.3.3 | WP_005790931.1 or HMPREF1080_RS03040 | -
Lactoylglutathione Lyase | Reduced glutathione + methylglyoxal -> (R)-S-lactoylglutathionate(1-) | cytosol | 4.4.1.5 | WP_005786184.1 or HMPREF1080_RS14510 or WP_005775533.1 | -
Hydroxyacylglutathione Hydrolase | H2O + (R)-S-lactoylglutathionate(1-) -> Reduced glutathione + H+ + D-lactate | cytosol | 3.1.2.6 | HMPREF1080_RS17550 | -
D-Lactate dehydrogenase irreversible | 2 Ferricytochrome c + D-lactate -> 2 Ferrocytochrome C + 2 H+ + Pyruvate | cytosol | 1.1.2.4, 1.1.2.5 | HMPREF1080_RS14470 | -
D-lactate dehydrogenase | D-lactate + Ubiquinone-8 -> Pyruvate + Ubiquinol-8 | cytosol | 1.1.2.4 | HMPREF1080_RS14470 | -
phosphoenolpyruvate carboxylase | CO2 + H2O + Phosphoenolpyruvate -> H+ + Oxaloacetate + phosphate | cytosol | 4.1.1.31 | HMPREF1080_RS05435 | -

Subsystem: Pyruvate metabolism